A KEGG organism pathway
Organism: Francisella philomiragia subsp. philomiragia ATCC 25017 (Prokaryotes > Bacteria > other Gammaproteobacteria > Francisella)
Derived from the reference map by orthology, which does not show that the pathway is active here.

## Reaction sequence 1
Step 1: Acetyl-[acyl-carrier protein] + Malonyl-[acyl-carrier protein] => Acetoacetyl-[acp]. Acetyl-[acyl-carrier protein] + Malonyl-[acyl-carrier protein] <=> Acetoacetyl-[acp] + CO2 + Acyl-carrier protein (R04355, EC 2.3.1.179, 2.3.1.41). Catalysed by 3-oxoacyl-[acyl-carrier-protein] synthase I: Fphi_1090; 3-oxoacyl-[acyl-carrier-protein] synthase II: Fphi_1093, Fphi_1347.
Step 2: Acetoacetyl-[acp] <=> (3R)-3-Hydroxybutanoyl-[acyl-carrier protein]. (3R)-3-Hydroxybutanoyl-[acyl-carrier protein] + NADP+ <=> Acetoacetyl-[acp] + NADPH + H+ (R04533, EC 1.1.1.100). Catalysed by 3-oxoacyl-[acyl-carrier protein] reductase: Fphi_1092, Fphi_1349.
Step 3: (3R)-3-Hydroxybutanoyl-[acyl-carrier protein] <=> But-2-enoyl-[acyl-carrier protein]. (3R)-3-Hydroxybutanoyl-[acyl-carrier protein] <=> But-2-enoyl-[acyl-carrier protein] + H2O (R04428, EC 4.2.1.59). Catalysed by 3-hydroxyacyl-[acyl-carrier-protein] dehydratase: Fphi_1199.
Step 4: But-2-enoyl-[acyl-carrier protein] <=> Butyryl-[acp]. Butyryl-[acp] + NAD+ <=> But-2-enoyl-[acyl-carrier protein] + NADH + H+ (R04429, EC 1.3.1.9). Catalysed by enoyl-[acyl-carrier protein] reductase I: Fphi_1460. Alternatively: Butyryl-[acp] + NADP+ <=> But-2-enoyl-[acyl-carrier protein] + NADPH + H+ (R04430, EC 1.3.1.10). Catalysed by enoyl-[acyl-carrier protein] reductase I: Fphi_1460.
Step 5: Butyryl-[acp] + Malonyl-[acyl-carrier protein] => 3-Oxohexanoyl-[acp]. Butyryl-[acp] + Malonyl-[acyl-carrier protein] <=> 3-Oxohexanoyl-[acp] + CO2 + Acyl-carrier protein (R04952, EC 2.3.1.179, 2.3.1.41). Catalysed by 3-oxoacyl-[acyl-carrier-protein] synthase I: Fphi_1090; 3-oxoacyl-[acyl-carrier-protein] synthase II: Fphi_1093, Fphi_1347.
Step 6: 3-Oxohexanoyl-[acp] <=> (3R)-3-Hydroxyhexanoyl-[acyl-carrier protein]. (3R)-3-Hydroxyhexanoyl-[acyl-carrier protein] + NADP+ <=> 3-Oxohexanoyl-[acp] + NADPH + H+ (R04953, EC 1.1.1.100). Catalysed by 3-oxoacyl-[acyl-carrier protein] reductase: Fphi_1092, Fphi_1349.
Step 7: (3R)-3-Hydroxyhexanoyl-[acyl-carrier protein] <=> trans-Hex-2-enoyl-[acp]. (3R)-3-Hydroxyhexanoyl-[acyl-carrier protein] <=> trans-Hex-2-enoyl-[acp] + H2O (R04954, EC 4.2.1.59). Catalysed by 3-hydroxyacyl-[acyl-carrier-protein] dehydratase: Fphi_1199.
Step 8: trans-Hex-2-enoyl-[acp] <=> Hexanoyl-[acp]. Hexanoyl-[acp] + NAD+ <=> trans-Hex-2-enoyl-[acp] + NADH + H+ (R04955, EC 1.3.1.9). Catalysed by enoyl-[acyl-carrier protein] reductase I: Fphi_1460. Alternatively: Hexanoyl-[acp] + NADP+ <=> trans-Hex-2-enoyl-[acp] + NADPH + H+ (R04956, EC 1.3.1.10). Catalysed by enoyl-[acyl-carrier protein] reductase I: Fphi_1460.
Step 9: Hexanoyl-[acp] + Malonyl-[acyl-carrier protein] => 3-Oxooctanoyl-[acp]. Hexanoyl-[acp] + Malonyl-[acyl-carrier protein] <=> 3-Oxooctanoyl-[acp] + CO2 + Acyl-carrier protein (R04957, EC 2.3.1.179, 2.3.1.41). Catalysed by 3-oxoacyl-[acyl-carrier-protein] synthase I: Fphi_1090; 3-oxoacyl-[acyl-carrier-protein] synthase II: Fphi_1093, Fphi_1347.
Step 10: 3-Oxooctanoyl-[acp] <=> (3R)-3-Hydroxyoctanoyl-[acyl-carrier protein]. (3R)-3-Hydroxyoctanoyl-[acyl-carrier protein] + NADP+ <=> 3-Oxooctanoyl-[acp] + NADPH + H+ (R04536, EC 1.1.1.100). Catalysed by 3-oxoacyl-[acyl-carrier protein] reductase: Fphi_1092, Fphi_1349.
Step 11: (3R)-3-Hydroxyoctanoyl-[acyl-carrier protein] <=> trans-Oct-2-enoyl-[acp]. (3R)-3-Hydroxyoctanoyl-[acyl-carrier protein] <=> trans-Oct-2-enoyl-[acp] + H2O (R04537, EC 4.2.1.59). Catalysed by 3-hydroxyacyl-[acyl-carrier-protein] dehydratase: Fphi_1199.
Step 12: trans-Oct-2-enoyl-[acp] <=> Octanoyl-[acp]. Octanoyl-[acp] + NAD+ <=> trans-Oct-2-enoyl-[acp] + NADH + H+ (R04958, EC 1.3.1.9). Catalysed by enoyl-[acyl-carrier protein] reductase I: Fphi_1460. Alternatively: Octanoyl-[acp] + NADP+ <=> trans-Oct-2-enoyl-[acp] + NADPH + H+ (R04959, EC 1.3.1.10). Catalysed by enoyl-[acyl-carrier protein] reductase I: Fphi_1460.
Step 13: Octanoyl-[acp] + Malonyl-[acyl-carrier protein] => 3-Oxodecanoyl-[acp]. Octanoyl-[acp] + Malonyl-[acyl-carrier protein] <=> 3-Oxodecanoyl-[acp] + CO2 + Acyl-carrier protein (R04960, EC 2.3.1.179, 2.3.1.41). Catalysed by 3-oxoacyl-[acyl-carrier-protein] synthase I: Fphi_1090; 3-oxoacyl-[acyl-carrier-protein] synthase II: Fphi_1093, Fphi_1347.
Step 14: 3-Oxodecanoyl-[acp] <=> (3R)-3-Hydroxydecanoyl-[acyl-carrier protein]. (3R)-3-Hydroxydecanoyl-[acyl-carrier protein] + NADP+ <=> 3-Oxodecanoyl-[acp] + NADPH (R04534, EC 1.1.1.100). Catalysed by 3-oxoacyl-[acyl-carrier protein] reductase: Fphi_1092, Fphi_1349.
Step 15: (3R)-3-Hydroxydecanoyl-[acyl-carrier protein] <=> trans-Dec-2-enoyl-[acp]. (3R)-3-Hydroxydecanoyl-[acyl-carrier protein] <=> trans-Dec-2-enoyl-[acp] + H2O (R04535, EC 4.2.1.59). Catalysed by 3-hydroxyacyl-[acyl-carrier-protein] dehydratase: Fphi_1199.
Step 16: trans-Dec-2-enoyl-[acp] <=> Decanoyl-[acp]. Decanoyl-[acp] + NAD+ <=> trans-Dec-2-enoyl-[acp] + NADH + H+ (R04961, EC 1.3.1.9). Catalysed by enoyl-[acyl-carrier protein] reductase I: Fphi_1460. Alternatively: Decanoyl-[acp] + NADP+ <=> trans-Dec-2-enoyl-[acp] + NADPH + H+ (R04962, EC 1.3.1.10). Catalysed by enoyl-[acyl-carrier protein] reductase I: Fphi_1460.
Step 17: Decanoyl-[acp] + Malonyl-[acyl-carrier protein] => 3-Oxododecanoyl-[acp]. Decanoyl-[acp] + Malonyl-[acyl-carrier protein] <=> 3-Oxododecanoyl-[acp] + CO2 + Acyl-carrier protein (R04963, EC 2.3.1.179, 2.3.1.41). Catalysed by 3-oxoacyl-[acyl-carrier-protein] synthase I: Fphi_1090; 3-oxoacyl-[acyl-carrier-protein] synthase II: Fphi_1093, Fphi_1347.
Step 18: 3-Oxododecanoyl-[acp] <=> (3R)-3-Hydroxydodecanoyl-[acyl-carrier protein]. (3R)-3-Hydroxydodecanoyl-[acyl-carrier protein] + NADP+ <=> 3-Oxododecanoyl-[acp] + NADPH + H+ (R04964, EC 1.1.1.100). Catalysed by 3-oxoacyl-[acyl-carrier protein] reductase: Fphi_1092, Fphi_1349.
Step 19: (3R)-3-Hydroxydodecanoyl-[acyl-carrier protein] <=> trans-Dodec-2-enoyl-[acp]. (3R)-3-Hydroxydodecanoyl-[acyl-carrier protein] <=> trans-Dodec-2-enoyl-[acp] + H2O (R04965, EC 4.2.1.59). Catalysed by 3-hydroxyacyl-[acyl-carrier-protein] dehydratase: Fphi_1199.
Step 20: trans-Dodec-2-enoyl-[acp] <=> Dodecanoyl-[acyl-carrier protein]. Dodecanoyl-[acyl-carrier protein] + NAD+ <=> trans-Dodec-2-enoyl-[acp] + NADH + H+ (R04724, EC 1.3.1.9). Catalysed by enoyl-[acyl-carrier protein] reductase I: Fphi_1460. Alternatively: Dodecanoyl-[acyl-carrier protein] + NADP+ <=> trans-Dodec-2-enoyl-[acp] + NADPH + H+ (R04725, EC 1.3.1.10). Catalysed by enoyl-[acyl-carrier protein] reductase I: Fphi_1460.
Step 21: Dodecanoyl-[acyl-carrier protein] + Malonyl-[acyl-carrier protein] => 3-Oxotetradecanoyl-[acp]. Dodecanoyl-[acyl-carrier protein] + Malonyl-[acyl-carrier protein] <=> 3-Oxotetradecanoyl-[acp] + CO2 + Acyl-carrier protein (R04726, EC 2.3.1.179, 2.3.1.41). Catalysed by 3-oxoacyl-[acyl-carrier-protein] synthase I: Fphi_1090; 3-oxoacyl-[acyl-carrier-protein] synthase II: Fphi_1093, Fphi_1347.
Step 22: 3-Oxotetradecanoyl-[acp] <=> (3R)-3-Hydroxytetradecanoyl-[acyl-carrier protein]. (3R)-3-Hydroxytetradecanoyl-[acyl-carrier protein] + NADP+ <=> 3-Oxotetradecanoyl-[acp] + NADPH + H+ (R04566, EC 1.1.1.100). Catalysed by 3-oxoacyl-[acyl-carrier protein] reductase: Fphi_1092, Fphi_1349.
Step 23: (3R)-3-Hydroxytetradecanoyl-[acyl-carrier protein] <=> trans-Tetradec-2-enoyl-[acp]. (3R)-3-Hydroxytetradecanoyl-[acyl-carrier protein] <=> trans-Tetradec-2-enoyl-[acp] + H2O (R04568, EC 4.2.1.59). Catalysed by 3-hydroxyacyl-[acyl-carrier-protein] dehydratase: Fphi_1199.
Step 24: trans-Tetradec-2-enoyl-[acp] <=> Tetradecanoyl-[acp]. Tetradecanoyl-[acp] + NAD+ <=> trans-Tetradec-2-enoyl-[acp] + NADH + H+ (R04966, EC 1.3.1.9). Catalysed by enoyl-[acyl-carrier protein] reductase I: Fphi_1460. Alternatively: Tetradecanoyl-[acp] + NADP+ <=> trans-Tetradec-2-enoyl-[acp] + NADPH + H+ (R04967, EC 1.3.1.10). Catalysed by enoyl-[acyl-carrier protein] reductase I: Fphi_1460.
Step 25: Tetradecanoyl-[acp] + Malonyl-[acyl-carrier protein] => 3-Oxohexadecanoyl-[acp]. Tetradecanoyl-[acp] + Malonyl-[acyl-carrier protein] <=> 3-Oxohexadecanoyl-[acp] + CO2 + Acyl-carrier protein (R04968, EC 2.3.1.179, 2.3.1.41). Catalysed by 3-oxoacyl-[acyl-carrier-protein] synthase I: Fphi_1090; 3-oxoacyl-[acyl-carrier-protein] synthase II: Fphi_1093, Fphi_1347.
Step 26: 3-Oxohexadecanoyl-[acp] <=> (3R)-3-Hydroxypalmitoyl-[acyl-carrier protein]. (3R)-3-Hydroxypalmitoyl-[acyl-carrier protein] + NADP+ <=> 3-Oxohexadecanoyl-[acp] + NADPH + H+ (R04543, EC 1.1.1.100). Catalysed by 3-oxoacyl-[acyl-carrier protein] reductase: Fphi_1092, Fphi_1349.
Step 27: (3R)-3-Hydroxypalmitoyl-[acyl-carrier protein] <=> trans-Hexadec-2-enoyl-[acp]. (3R)-3-Hydroxypalmitoyl-[acyl-carrier protein] <=> trans-Hexadec-2-enoyl-[acp] + H2O (R04544, EC 4.2.1.59). Catalysed by 3-hydroxyacyl-[acyl-carrier-protein] dehydratase: Fphi_1199.
Step 28: trans-Hexadec-2-enoyl-[acp] <=> Hexadecanoyl-[acp]. Hexadecanoyl-[acp] + NAD+ <=> trans-Hexadec-2-enoyl-[acp] + NADH + H+ (R04969, EC 1.3.1.9). Catalysed by enoyl-[acyl-carrier protein] reductase I: Fphi_1460. Alternatively: Hexadecanoyl-[acp] + NADP+ <=> trans-Hexadec-2-enoyl-[acp] + NADPH + H+ (R04970, EC 1.3.1.10). Catalysed by enoyl-[acyl-carrier protein] reductase I: Fphi_1460.

## Reaction sequence 2 (genes listed for only part of it)
Step 1: Acetyl-CoA <=> Malonyl-CoA. ATP + Acetyl-CoA + HCO3- <=> ADP + Orthophosphate + Malonyl-CoA (R00742, EC 6.4.1.2). Catalysed by acetyl-CoA carboxylase, biotin carboxylase subunit: Fphi_0273; acetyl-CoA carboxylase carboxyl transferase subunit alpha: Fphi_1134; acetyl-CoA carboxylase carboxyl transferase subunit beta: Fphi_0548; acetyl-CoA carboxylase biotin carboxyl carrier protein: Fphi_0274.
Step 2: Malonyl-CoA => Malonyl-[acyl-carrier protein]. Malonyl-CoA + Acyl-carrier protein <=> CoA + Malonyl-[acyl-carrier protein] (R01626, EC 2.3.1.39). Catalysed by [acyl-carrier-protein] S-malonyltransferase: Fphi_1350.
Step 3: From the substrate of step 1: Acetyl-CoA => Acetyl-[acyl-carrier protein]. Reaction R01624. No gene is listed for this step.
Step 4: Acetyl-[acyl-carrier protein] + Malonyl-[acyl-carrier protein] => Acetoacetyl-[acp]. Reaction R04355 (Fphi_1090, Fphi_1093, Fphi_1347), as in step 1 of reaction sequence 1.
- Alternative to steps 3-4: Acetyl-CoA + Malonyl-[acyl-carrier protein] => Acetoacetyl-[acp]. Acetyl-CoA + Malonyl-[acyl-carrier protein] <=> Acetoacetyl-[acp] + CoA + CO2 (R10707, EC 2.3.1.180). Catalysed by 3-oxoacyl-[acyl-carrier-protein] synthase III: Fphi_1351.

## Further reactions
- Hexadecanoic acid => Palmitoyl-CoA. ATP + Hexadecanoic acid + CoA <=> AMP + Palmitoyl-CoA + Diphosphate (R01280, EC 6.2.1.3). Catalysed by long-chain-fatty-acid---CoA ligase: Fphi_1239, Fphi_1411.
- Acyl-[acyl-carrier protein] + Malonyl-[acyl-carrier protein] => 3-Oxoacyl-[acyl-carrier protein]. Acyl-[acyl-carrier protein] + Malonyl-[acyl-carrier protein] <=> 3-Oxoacyl-[acyl-carrier protein] + CO2 + Acyl-carrier protein (R02768, EC 2.3.1.179, 2.3.1.41). Catalysed by 3-oxoacyl-[acyl-carrier-protein] synthase I: Fphi_1090; 3-oxoacyl-[acyl-carrier-protein] synthase II: Fphi_1093, Fphi_1347.
- 3-Oxoacyl-[acyl-carrier protein] <=> (3R)-3-Hydroxyacyl-[acyl-carrier protein]. (3R)-3-Hydroxyacyl-[acyl-carrier protein] + NADP+ <=> 3-Oxoacyl-[acyl-carrier protein] + NADPH + H+ (R02767, EC 1.1.1.100). Catalysed by 3-oxoacyl-[acyl-carrier protein] reductase: Fphi_1092, Fphi_1349.
- (3R)-3-Hydroxyacyl-[acyl-carrier protein] <=> trans-2,3-Dehydroacyl-[acyl-carrier protein]. (3R)-3-Hydroxyacyl-[acyl-carrier protein] <=> trans-2,3-Dehydroacyl-[acyl-carrier protein] + H2O (R10208, EC 4.2.1.59). Catalysed by 3-hydroxyacyl-[acyl-carrier-protein] dehydratase: Fphi_1199.
- trans-2,3-Dehydroacyl-[acyl-carrier protein] <=> Acyl-[acyl-carrier protein]. Acyl-[acyl-carrier protein] + NAD+ <=> trans-2,3-Dehydroacyl-[acyl-carrier protein] + NADH + H+ (R01403, EC 1.3.1.9). Catalysed by enoyl-[acyl-carrier protein] reductase I: Fphi_1460.
- trans-2,3-Dehydroacyl-[acyl-carrier protein] <=> Acyl-[acyl-carrier protein]. Acyl-[acyl-carrier protein] + NADP+ <=> trans-2,3-Dehydroacyl-[acyl-carrier protein] + NADPH + H+ (R01404, EC 1.3.1.10). Catalysed by enoyl-[acyl-carrier protein] reductase I: Fphi_1460.
- Hexadecanoyl-[acp] + Malonyl-[acyl-carrier protein] => 3-Oxostearoyl-[acp]. Hexadecanoyl-[acp] + Malonyl-[acyl-carrier protein] <=> 3-Oxostearoyl-[acp] + Acyl-carrier protein + CO2 (R07762, EC 2.3.1.179, 2.3.1.41). Catalysed by 3-oxoacyl-[acyl-carrier-protein] synthase I: Fphi_1090; 3-oxoacyl-[acyl-carrier-protein] synthase II: Fphi_1093, Fphi_1347.
- 3-Oxostearoyl-[acp] <=> (3R)-3-Hydroxyoctadecanoyl-[acyl-carrier protein]. 3-Oxostearoyl-[acp] + NADPH + H+ <=> (3R)-3-Hydroxyoctadecanoyl-[acyl-carrier protein] + NADP+ (R07763, EC 1.1.1.100). Catalysed by 3-oxoacyl-[acyl-carrier protein] reductase: Fphi_1092, Fphi_1349.
- (3R)-3-Hydroxyoctadecanoyl-[acyl-carrier protein] <=> (2E)-Octadecenoyl-[acp]. (3R)-3-Hydroxyoctadecanoyl-[acyl-carrier protein] <=> (2E)-Octadecenoyl-[acp] + H2O (R07764, EC 2.3.1.-, 4.2.1.-). Catalysed by 3-hydroxyacyl-[acyl-carrier-protein] dehydratase: Fphi_1199.
- (2E)-Octadecenoyl-[acp] <=> Octadecanoyl-[acyl-carrier protein]. (2E)-Octadecenoyl-[acp] + NADH + H+ <=> Octadecanoyl-[acyl-carrier protein] + NAD+ (R07765, EC 1.3.1.9). Catalysed by enoyl-[acyl-carrier protein] reductase I: Fphi_1460.
- Long-chain fatty acid => Long-chain acyl-CoA. ATP + Long-chain fatty acid + CoA <=> AMP + Diphosphate + Long-chain acyl-CoA (R00390, EC 6.2.1.3). Catalysed by long-chain-fatty-acid---CoA ligase: Fphi_1239, Fphi_1411.

## Other genes on the map
- Fphi_1086: putative acyl carrier protein [K02078]
- Fphi_1087: putative acyl carrier protein [K02078]
- Fphi_1348: acyl carrier protein [K02078]
- Fphi_1083: hypothetical protein

The pathway described above: Fatty acid biosynthesis - Francisella philomiragia subsp. philomiragia ATCC 25017
KEGG pathway fph00061
Class: Metabolism > Lipid metabolism

## Modules complete in this genome
- beta-Oxidation, acyl-CoA synthesis (M00086)
- Fatty acid biosynthesis, initiation (M00082)
- Fatty acid biosynthesis, elongation (M00083)
